One subsystem of Lactobacillus crispatus strain UMNLC4 (Tjmoutinho/Lactobacillus), a genome-scale metabolic model of Lactobacillus crispatus: 3 reactions and 3 genes.
The model file names no subsystems; reactions are grouped by the subsystem or pathway that their identifiers have in BiGG, VMH, KEGG or MetaCyc, so a group may be only a fragment of its pathway.

reaction | equation | compartment | EC | gene rule | PMID
L-cysteinylglycine dipeptidase | H2O + Cys-Gly ⇌ Glycine + L-Cysteine | cytosol | 3.4.11.1, 3.4.11.2, 3.4.11.23 | 47770__SBML_DOTESBML_DOT__peg_._1422 or 47770__SBML_DOTESBML_DOT__peg_._1089 | -
glutathione gamma-glutamylaminopeptidase | L-Glutamate + Cys-Gly → H2O + GSH | cytosol | 2.3.2.2, 3.4.19.13 | - | -
Thiosulfate:thiol sulfurtransferase | 2 GSH + H2S2O3 ⇌ H+ + Sulfite + Oxidized glutathione + H2S | cytosol | 2.8.1.3 | 47770__SBML_DOTESBML_DOT__peg_._765 | -

Genes: 47770__SBML_DOTESBML_DOT__peg_._1422, 47770__SBML_DOTESBML_DOT__peg_._1089, 47770__SBML_DOTESBML_DOT__peg_._765

Subsystem: Glutathione metabolism